Cardiolipin Biosynthesis CL(11:0/i-16:0/i-19:0/a-25:0) (SMP0262756)

Organism: Mus musculus
Category: Metabolite Pathway / Metabolic

Summary:
Cardiolipin (CL) is an important component of the inner mitochondrial membrane where it constitutes about 20% of the total lipid composition. It is essential for the optimal function of numerous enzymes that are involved in mitochondrial energy metabolism (Wikipedia). Cardiolipin biosynthesis occurs mainly in the mitochondria, but there also exists an alternative synthesis route for CDP-diacylglycerol that takes place in the endoplasmic reticulum. This second route may supplement this pathway. All membrane-localized enzymes are coloured dark green in the image. First, dihydroxyacetone phosphate (or glycerone phosphate) from glycolysis is used by the cytosolic enzyme glycerol-3-phosphate dehydrogenase [NAD(+)] to synthesize sn-glycerol 3-phosphate. Second, the mitochondrial outer membrane enzyme glycerol-3-phosphate acyltransferase esterifies an acyl-group to the sn-1 position of sn-glycerol 3-phosphate to form 1-acyl-sn-glycerol 3-phosphate (lysophosphatidic acid or LPA). Third, the enzyme 1-acyl-sn-glycerol-3-phosphate acyltransferase converts LPA into phosphatidic acid (PA or 1,2-diacyl-sn-glycerol 3-phosphate) by esterifying an acyl-group to the sn-2 position of the glycerol backbone. PA is then transferred to the inner mitochondrial membrane to continue cardiolipin synthesis. Fourth, magnesium-dependent phosphatidate cytidylyltransferase catalyzes the conversion of PA into CDP-diacylglycerol. Fifth, CDP-diacylglycerol--glycerol-3-phosphate 3-phosphatidyltransferase synthesizes phosphatidylglycerophosphate (PGP). Sixth, phosphatidylglycerophosphatase and protein-tyrosine phosphatase dephosphorylates PGP to form phosphatidylglycerol (PG). Last, cardiolipin synthase catalyzes the synthesis of cardiolipin by transferring a phosphatidyl group from a second CDP-diacylglycerol to PG. It requires a divalent metal cation cofactor.

References:
PMID 3027100, PMID 3755721, PMID 3015943, PMID 1721057, PMID 16682971, PMID 16141072